B_longum_NCC2705 (cumbof/muODE): glycogen biosynthesis III (from alpha-maltose 1-phosphate)
Organism: an organism or community that the file does not name
10 reactions and 3 genes.

1. alpha-D-Glucose 1-phosphate 1,6-phosphomutase (rxn00704_c0), EC 5.4.2.2
   Glucose-1-phosphate ⇌ D-glucose-6-phosphate  (cytosol)
   Genes: NC_004307_2_1651
   KEGG R08639; MetaNetX MNXR102548

2. D-Ribose 1,5-phosphomutase (rxn00778_c0), EC 5.4.2.2
   Ribose 1-phosphate ⇌ ribose-5-phosphate  (cytosol)
   Genes: NC_004307_2_1651
   MetaNetX MNXR106810

3. Maltose alpha-D-glucosylmutase (rxn01134_c0), EC 5.4.99.16
   Maltose ⇌ TRHL  (cytosol)
   Genes: NC_004307_2_1404
   KEGG R01557, R06218; MetaNetX MNXR101757

4. Maltose alpha-D-glucosylmutase (rxn15225_c0), EC 5.4.99.16
   alpha-Maltose ⇌ TRHL  (cytosol)
   Genes: NC_004307_2_1404

5. Maltose alpha-D-glucosylmutase (rxn15226_c0), EC 5.4.99.16
   beta-Maltose ⇌ TRHL  (cytosol)
   Genes: NC_004307_2_1404

6. alpha-D-Hexose 1-phosphate 1,6-phosphomutase (rxn02379_c0), EC 5.4.2.2
   alpha-D-Hexose 1-phosphate ⇌ alpha-D-Hexose 6-phosphate  (cytosol)
   Genes: NC_004307_2_1651
   KEGG R03319; MetaNetX MNXR108091

7. 1,4-alpha-glucan branching enzyme (glycogen -> bglycogen) (rxn08605_c0), EC 2.4.1.18
   branching glycogen → Glycogen  (cytosol)
   Genes: NC_004307_2_693

8. 1,4-alpha-glucan branching enzyme (rxn09399_c0), EC 2.4.1.18
   Amylose ⇌ Glycogen  (cytosol)
   Genes: NC_004307_2_693

9. alpha-D-glucose 1,6-phosphomutase (rxn12204_c0), EC 5.4.2.2
   Glucose-1-phosphate ⇌ beta-D-Glucose 6-phosphate  (cytosol)
   Genes: NC_004307_2_1651

10. D-Ribose 1,5-phosphomutase (rxn15115_c0), EC 5.4.2.2
   Ribose 1-phosphate ⇌ alpha-D-Ribose 5-phosphate  (cytosol)
   Genes: NC_004307_2_1651